One subsystem of The Consensus Genome-Scale Metabolic Model of Yeast (hongzhonglu/digital_cell_course), a genome-scale metabolic model of Saccharomyces cerevisiae S288C: 12 reactions and 20 genes.

- H+ + L-glycine + succinyl-CoA -> 5-aminolevulinate + CO2 + CoA in the mitochondrion. 5-aminolevulinate synthase (EC 2.3.1.37), encoded by HEM1 [YDR232W].
- 2 5-aminolevulinate -> H+ + 2 H2O + porphobilinogen in the cytoplasm. porphobilinogen synthase (EC 4.2.1.24), encoded by HEM2 [YGL040C].
- H2O + 4 porphobilinogen -> 4 ammonium + preuroporphyrinogen in the cytoplasm. hydroxymethylbilane synthase (EC 2.5.1.61), encoded by HEM3 [YDL205C].
- preuroporphyrinogen -> H2O + uroporphyrinogen III in the cytoplasm. uroporphyrinogen-III synthase (EC 4.2.1.75), encoded by HEM4 [YOR278W].
- 4 H+ + uroporphyrinogen III -> 4 CO2 + coproporphyrinogen III in the cytoplasm. uroporphyrinogen decarboxylase (uroporphyrinogen III) (EC 4.1.1.37), encoded by HEM12 [YDR047W].
- coproporphyrinogen III + 2 H+ + oxygen -> 2 CO2 + 2 H2O + protoporphyrinogen in the cytoplasm. coproporphyrinogen oxidase (O2 required) (EC 1.3.3.3), encoded by HEM13 [YDR044W].
- 3 oxygen + 2 protoporphyrinogen -> 6 H2O + 2 protoporphyrin in the mitochondrion. protoporphyrinogen oxidase (EC 1.3.3.4), encoded by HEM14 [YER014W].
- iron(2+) + protoporphyrin -> ferroheme b + 2 H+ in the mitochondrion. ferrochelatase (EC 4.99.1.1), encoded by HEM15 [YOR176W].
- farnesyl diphosphate + ferroheme b + H2O -> diphosphate + heme o in the mitochondrion. Heme O synthase (EC 2.5.1.-), encoded by COX10 [YPL172C]. PMID 11788607.
- heme o + NADH + oxygen -> H2O + heme a + NAD in the mitochondrion. heme O monooxygenase (EC 1.18.1.6), encoded by COX15 [YER141W] or (ARH1 [YDR376W] and YAH1 [YPL252C]). PMID 11788607.
- NADPH [cytoplasm] + 2 iron(3+) [extracellular] <-> H+ [cytoplasm] + 2 iron(2+) [cytoplasm] + NADP(+) [cytoplasm]. Fe(II):NADP+ oxidoreductase (EC 1.16.1.7), encoded by FRE8 [YLR047C] or FRE2 [YKL220C] or FRE1 [YLR214W] or FRE4 [YNR060W] or FRE7 [YOL152W] or FRE3 [YOR381W] or FRE5 [YOR384W]. added after new annotation (PR #142)
- NADPH [cytoplasm] + 2 iron(3+) [vacuole] <-> H+ [cytoplasm] + 2 iron(2+) [cytoplasm] + NADP(+) [cytoplasm]. Fe(II):NADP+ oxidoreductase (EC 1.16.1.7), encoded by FRE6 [YLL051C]. added after new annotation (PR #142)

Genes: HEM1, HEM13, HEM15, COX15, ARH1, YAH1, COX10, HEM3, HEM2, HEM14, HEM12, HEM4, FRE8, FRE2, FRE1, FRE4, FRE7, FRE3, FRE5, FRE6

Subsystem: Porphyrin and chlorophyll metabolism